One subsystem of Rhodopirellula_europaea_6C_1 (AuReMe/HoloInteract), a genome-scale metabolic model of Rhodopirellula europaea 6C: 4 reactions and 9 genes.
The model file names no subsystems; reactions are grouped by the subsystem or pathway that their identifiers have in BiGG, VMH, KEGG or MetaCyc, so a group may be only a fragment of its pathway.

reaction | equation | compartment | EC | gene rule | PMID
GDPmannose 4,6-hydro-lyase | GDP-α-D-mannose <=> GDP-4-dehydro-α-D-rhamnose + H2O | cytosol | - | (BSI__Clin_U_DA1__k141_160086_85) or (BSI__Clin_U_DA1__k141_160086_87) | -
UTP:alpha-D-glucose-1-phosphate uridylyltransferase | α-D-glucopyranose 1-phosphate + UTP + H+ <=> UDP-α-D-glucose + diphosphate | cytosol | - | BSI__Clin_U_DA1__k141_119570_24 | -
UDPglucose:NAD+ oxidoreductase | UDP-α-D-glucose + H2O + 2 NAD+ <=> UDP-α-D-glucuronate + 2 NADH + 3 H+ | cytosol | - | BSI__Clin_U_DA1__k141_133205_100 | -
UDPglucose 4-epimerase | UDP-α-D-glucose <=> UDP-α-D-galactose | cytosol | - | (BSI__Clin_U_DA1__k141_136729_58) or (BSI__Clin_U_DA1__k141_186937_2) or (BSI__Clin_U_DA1__k141_110027_79) or (BSI__Clin_U_DA1__k141_133205_91) or (BSI__Clin_U_DA1__k141_117963_38) | -

Subsystem: colanic acid building blocks biosynthesis